# Nucleotide metabolism - Lactobacillus sp. wkB8
KEGG pathway law01232
Organism: Lactobacillus sp. wkB8 (Prokaryotes > Bacteria > Bacilli > Lactobacillus)
Derived from the reference map by orthology, which does not show that the pathway is active here.
Only part of this genome's gene assignments is listed here.
Class: Pathway map

## Guanine ribonucleotide biosynthesis, IMP => GDP,GTP (module M00050, partly present)
1) IMP => Xanthosine 5'-phosphate. IMP + NAD+ + H2O <=> Xanthosine 5'-phosphate + NADH + H+ (R01130, EC 1.1.1.205). Catalysed by IMP dehydrogenase: LACWKB8_0715.
2) Xanthosine 5'-phosphate => GMP. ATP + Xanthosine 5'-phosphate + Ammonia <=> AMP + Diphosphate + GMP (R01230, EC 6.3.5.2). Catalysed by GMP synthase (glutamine-hydrolysing): LACWKB8_1454. Alternatively: ATP + Xanthosine 5'-phosphate + L-Glutamine + H2O <=> AMP + Diphosphate + GMP + L-Glutamate (R01231, EC 6.3.5.2). Catalysed by GMP synthase (glutamine-hydrolysing): LACWKB8_1454.
3) GMP <=> GDP. ATP + GMP <=> ADP + GDP (R00332, EC 2.7.4.8). Catalysed by guanylate kinase: LACWKB8_1149, LACWKB8_1551.
4) GDP <=> GTP. Reaction R00330.

## Adenine ribonucleotide biosynthesis, IMP => ADP,ATP (module M00049, partly present)
1) IMP => N6-(1,2-Dicarboxyethyl)-AMP. GTP + IMP + L-Aspartate <=> GDP + Orthophosphate + N6-(1,2-Dicarboxyethyl)-AMP (R01135, EC 6.3.4.4). Catalysed by adenylosuccinate synthase: LACWKB8_1754.
2) N6-(1,2-Dicarboxyethyl)-AMP => AMP. N6-(1,2-Dicarboxyethyl)-AMP <=> Fumarate + AMP (R01083, EC 4.3.2.2). Catalysed by adenylosuccinate lyase: LACWKB8_1753.
3) AMP <=> ADP. ATP + AMP <=> 2 ADP (R00127, EC 2.7.4.3). Catalysed by adenylate kinase: LACWKB8_1382.
4) ADP <=> ATP. Reaction R00331.

## Pyrimidine ribonucleotide biosynthesis, UMP => UDP/UTP,CDP/CTP (module M00052, partly present)
1) UMP <=> UDP. ATP + UMP <=> ADP + UDP (R00158, EC 2.7.4.22). Catalysed by uridylate kinase: LACWKB8_1092.
2) UDP <=> UTP. Reaction R00156.
3) UTP => CTP. ATP + UTP + Ammonia <=> ADP + Orthophosphate + CTP (R00571, EC 6.3.4.2). Catalysed by CTP synthase: LACWKB8_1467. Alternatively: ATP + UTP + L-Glutamine + H2O <=> ADP + Orthophosphate + CTP + L-Glutamate (R00573, EC 6.3.4.2). Catalysed by CTP synthase: LACWKB8_1467.
4) CTP <=> CDP. Reaction R00570.

## Further reactions
- dUTP => dUMP. dUTP + H2O <=> dUMP + Diphosphate (R02100, EC 3.6.1.23). Catalysed by dUTP diphosphatase: LACWKB8_1338.
- dTMP => dTDP. ATP + dTMP <=> ADP + dTDP (R02094, EC 2.7.4.9). Catalysed by dTMP kinase: LACWKB8_1307.
- Adenine <=> AMP. AMP + Diphosphate <=> Adenine + 5-Phospho-alpha-D-ribose 1-diphosphate (R00190, EC 2.4.2.7). Catalysed by adenine phosphoribosyltransferase: LACWKB8_1064.
- Adenine => Hypoxanthine. Adenine + H2O <=> Hypoxanthine + Ammonia (R01244, EC 3.5.4.2). Catalysed by adenine deaminase: LACWKB8_1582.
- Hypoxanthine => IMP. IMP + Diphosphate <=> Hypoxanthine + 5-Phospho-alpha-D-ribose 1-diphosphate (R01132, EC 2.4.2.8). Catalysed by hypoxanthine phosphoribosyltransferase: LACWKB8_0521.
- GMP => IMP. IMP + Ammonia + NADP+ <=> GMP + NADPH + H+ (R01134, EC 1.7.1.7). Catalysed by GMP reductase: LACWKB8_1755.
- Deoxyguanosine => dGMP. ATP + Deoxyguanosine <=> ADP + dGMP (R01967, EC 2.7.1.113). Catalysed by deoxyguanosine kinase: LACWKB8_1817.
- Guanine => GMP. GMP + Diphosphate <=> Guanine + 5-Phospho-alpha-D-ribose 1-diphosphate (R01229, EC 2.4.2.22, 2.4.2.8). Catalysed by hypoxanthine phosphoribosyltransferase: LACWKB8_0521; xanthine phosphoribosyltransferase: LACWKB8_1455.
- dGMP <=> dGDP. ATP + dGMP <=> ADP + dGDP (R02090, EC 2.7.4.8). Catalysed by guanylate kinase: LACWKB8_1149, LACWKB8_1551.
- Uracil => UMP. UMP + Diphosphate <=> Uracil + 5-Phospho-alpha-D-ribose 1-diphosphate (R00966, EC 2.4.2.9). Catalysed by uracil phosphoribosyltransferase: LACWKB8_0796; pyrimidine operon attenuation protein / uracil phosphoribosyltransferase: LACWKB8_1176.
- Uridine => UMP. ATP + Uridine <=> ADP + UMP (R00964, EC 2.7.1.48). Catalysed by uridine kinase: LACWKB8_0524.
- Uridine => UMP. GTP + Uridine <=> GDP + UMP (R00968, EC 2.7.1.48). Catalysed by uridine kinase: LACWKB8_0524.
- Cytidine => CMP. ATP + Cytidine <=> ADP + CMP (R00513, EC 2.7.1.48). Catalysed by uridine kinase: LACWKB8_0524.
- CMP <=> CDP. ATP + CMP <=> ADP + CDP (R00512, EC 2.7.4.25). Catalysed by CMP/dCMP kinase: LACWKB8_0902.
- Cytidine => CMP. GTP + Cytidine <=> GDP + CMP (R00517, EC 2.7.1.48). Catalysed by uridine kinase: LACWKB8_0524.
- Cytidine => Uridine. Cytidine + H2O <=> Uridine + Ammonia (R01878, EC 3.5.4.5). Catalysed by cytidine deaminase: LACWKB8_1775.
- dCMP => dUMP. dCMP + H2O <=> dUMP + Ammonia (R01663, EC 3.5.4.12). Catalysed by dCMP deaminase: dCMP deaminase (LACWKB8_1512).
- dUMP => dUDP. ATP + dUMP <=> ADP + dUDP (R02098, EC 2.7.4.9). Catalysed by dTMP kinase: LACWKB8_1307.
- Deoxyuridine => dUMP. ATP + Deoxyuridine <=> ADP + dUMP (R02099, EC 2.7.1.21). Catalysed by thymidine kinase: LACWKB8_0792.
- dCMP <=> dCDP. ATP + dCMP <=> ADP + dCDP (R01665, EC 2.7.4.25). Catalysed by CMP/dCMP kinase: LACWKB8_0902.
- Deoxycytidine => Deoxyuridine. Deoxycytidine + H2O <=> Deoxyuridine + Ammonia (R02485, EC 3.5.4.5). Catalysed by cytidine deaminase: LACWKB8_1775.
- Thymidine => dTMP. ATP + Thymidine <=> ADP + dTMP (R01567, EC 2.7.1.21). Catalysed by thymidine kinase: LACWKB8_0792.
- Xanthine => Xanthosine 5'-phosphate. Xanthosine 5'-phosphate + Diphosphate <=> Xanthine + 5-Phospho-alpha-D-ribose 1-diphosphate (R02142, EC 2.4.2.22, 2.4.2.8). Catalysed by hypoxanthine phosphoribosyltransferase: LACWKB8_0521; xanthine phosphoribosyltransferase: LACWKB8_1455.
- ATP => dATP. dATP + Thioredoxin disulfide + H2O <=> ATP + Thioredoxin (R02014, EC 1.17.4.2). Catalysed by ribonucleoside-triphosphate reductase (thioredoxin): LACWKB8_0090.
- GTP => dGTP. dGTP + Thioredoxin disulfide + H2O <=> GTP + Thioredoxin (R02020, EC 1.17.4.2). Catalysed by ribonucleoside-triphosphate reductase (thioredoxin): LACWKB8_0090.
- UTP => dUTP. dUTP + Thioredoxin disulfide + H2O <=> UTP + Thioredoxin (R02023, EC 1.17.4.2). Catalysed by ribonucleoside-triphosphate reductase (thioredoxin): LACWKB8_0090.
- CTP => dCTP. dCTP + Thioredoxin disulfide + H2O <=> CTP + Thioredoxin (R02022, EC 1.17.4.2). Catalysed by ribonucleoside-triphosphate reductase (thioredoxin): LACWKB8_0090.
- XTP => Xanthosine 5'-phosphate. XTP + H2O <=> Xanthosine 5'-phosphate + Diphosphate (R02720, EC 3.6.1.66). Catalysed by XTP/dITP diphosphohydrolase: LACWKB8_0466.
- dITP => 2'-Deoxyinosine 5'-phosphate. dITP + H2O <=> 2'-Deoxyinosine 5'-phosphate + Diphosphate (R03531, EC 3.6.1.66). Catalysed by XTP/dITP diphosphohydrolase: LACWKB8_0466.
- dAMP <=> dADP. ATP + dAMP <=> ADP + dADP (R01547, EC 2.7.4.3). Catalysed by adenylate kinase: LACWKB8_1382.
- Deoxyadenosine => dAMP. ATP + Deoxyadenosine <=> ADP + dAMP (R02089, EC 2.7.1.76). Catalysed by deoxyadenosine kinase: LACWKB8_1816.
